Cardiolipin Biosynthesis CL(13:0/14:0/a-15:0/21:0) (SMP0666365)

Organism: Rattus norvegicus
Category: Metabolite Pathway / Metabolic
Propagated by homology from SMP0225677

Summary
Cardiolipin (CL) is an important component of the inner mitochondrial membrane where it constitutes about 20% of the total lipid composition. It is essential for the optimal function of numerous enzymes that are involved in mitochondrial energy metabolism (Wikipedia). Cardiolipin biosynthesis occurs mainly in the mitochondria, but there also exists an alternative synthesis route for CDP-diacylglycerol that takes place in the endoplasmic reticulum. This second route may supplement this pathway. All membrane-localized enzymes are coloured dark green in the image. First, dihydroxyacetone phosphate (or glycerone phosphate) from glycolysis is used by the cytosolic enzyme glycerol-3-phosphate dehydrogenase [NAD(+)] to synthesize sn-glycerol 3-phosphate. Second, the mitochondrial outer membrane enzyme glycerol-3-phosphate acyltransferase esterifies an acyl-group to the sn-1 position of sn-glycerol 3-phosphate to form 1-acyl-sn-glycerol 3-phosphate (lysophosphatidic acid or LPA). Third, the enzyme 1-acyl-sn-glycerol-3-phosphate acyltransferase converts LPA into phosphatidic acid (PA or 1,2-diacyl-sn-glycerol 3-phosphate) by esterifying an acyl-group to the sn-2 position of the glycerol backbone. PA is then transferred to the inner mitochondrial membrane to continue cardiolipin synthesis. Fourth, magnesium-dependent phosphatidate cytidylyltransferase catalyzes the conversion of PA into CDP-diacylglycerol. Fifth, CDP-diacylglycerol--glycerol-3-phosphate 3-phosphatidyltransferase synthesizes phosphatidylglycerophosphate (PGP). Sixth, phosphatidylglycerophosphatase and protein-tyrosine phosphatase dephosphorylates PGP to form phosphatidylglycerol (PG). Last, cardiolipin synthase catalyzes the synthesis of cardiolipin by transferring a phosphatidyl group from a second CDP-diacylglycerol to PG. It requires a divalent metal cation cofactor.

References
PMID 15057822, PMID 22673903, PMID 15489334, PMID 15632090